# Biosynthesis of nucleotide sugars - Mammaliicoccus lentus
KEGG pathway mlen01250
Organism: Mammaliicoccus lentus (Prokaryotes > Bacteria > Bacilli > Mammaliicoccus)
The steps and any description are KEGG's general ones. This genome's genes are matched to them by orthology.
Class: Pathway map

UDP-MurNAc biosynthesis, Fru-6P => UDP-MurNAc (module M00995, complete in this genome):
(1) D-Fructose 6-phosphate => D-Glucosamine 6-phosphate. L-Glutamine + D-Fructose 6-phosphate <=> L-Glutamate + D-Glucosamine 6-phosphate (R00768, EC 2.6.1.16). Catalysed by glutamine---fructose-6-phosphate transaminase (isomerizing): glmS (H3V22_06785).
(2) D-Glucosamine 6-phosphate => alpha-D-Glucosamine 1-phosphate. alpha-D-Glucosamine 1-phosphate <=> D-Glucosamine 6-phosphate (R02060, EC 5.4.2.10). Catalysed by phosphoglucosamine mutase: H3V22_06790.
(3) alpha-D-Glucosamine 1-phosphate => N-Acetyl-alpha-D-glucosamine 1-phosphate. Acetyl-CoA + alpha-D-Glucosamine 1-phosphate <=> CoA + N-Acetyl-alpha-D-glucosamine 1-phosphate (R05332, EC 2.3.1.157). Catalysed by bifunctional UDP-N-acetylglucosamine pyrophosphorylase / glucosamine-1-phosphate N-acetyltransferase: glmU (H3V22_09940).
(4) N-Acetyl-alpha-D-glucosamine 1-phosphate => UDP-N-acetyl-alpha-D-glucosamine. UTP + N-Acetyl-alpha-D-glucosamine 1-phosphate <=> Diphosphate + UDP-N-acetyl-alpha-D-glucosamine (R00416, EC 2.7.7.23). Catalysed by bifunctional UDP-N-acetylglucosamine pyrophosphorylase / glucosamine-1-phosphate N-acetyltransferase: glmU.
(5) UDP-N-acetyl-alpha-D-glucosamine => UDP-N-acetyl-3-(1-carboxyvinyl)-D-glucosamine. Phosphoenolpyruvate + UDP-N-acetyl-alpha-D-glucosamine <=> UDP-N-acetyl-3-(1-carboxyvinyl)-D-glucosamine + Orthophosphate (R00660, EC 2.5.1.7). Catalysed by UDP-N-acetylglucosamine 1-carboxyvinyltransferase: murA (H3V22_05465), H3V22_05590.
(6) UDP-N-acetyl-3-(1-carboxyvinyl)-D-glucosamine => UDP-N-acetylmuramate. UDP-N-acetylmuramate + NAD+ <=> UDP-N-acetyl-3-(1-carboxyvinyl)-D-glucosamine + NADH + H+ (R03191, EC 1.3.1.98). Catalysed by UDP-N-acetylmuramate dehydrogenase: H3V22_12320. Alternatively: UDP-N-acetylmuramate + NADP+ <=> UDP-N-acetyl-3-(1-carboxyvinyl)-D-glucosamine + NADPH + H+ (R03192, EC 1.3.1.98). Catalysed by UDP-N-acetylmuramate dehydrogenase: H3V22_12320.

UDP-Glc biosynthesis, Glc => UDP-Glc (module M00549, complete in this genome):
(1) alpha-D-Glucose => alpha-D-Glucose 6-phosphate. ATP + alpha-D-Glucose <=> ADP + alpha-D-Glucose 6-phosphate (R01786, EC 2.7.1.2). Catalysed by glucokinase: H3V22_02740.
(2) alpha-D-Glucose 6-phosphate => D-Glucose 1-phosphate. D-Glucose 1-phosphate <=> alpha-D-Glucose 6-phosphate (R00959, EC 5.4.2.2). Catalysed by phosphoglucomutase: H3V22_11360.
(3) D-Glucose 1-phosphate => UDP-glucose. UTP + D-Glucose 1-phosphate <=> Diphosphate + UDP-glucose (R00289, EC 2.7.7.9). Catalysed by UTP--glucose-1-phosphate uridylyltransferase: galU (H3V22_13635).

UDP-ManNAcA biosynthesis, UDP-GlcNAc => UDP-ManNAcA (module M01014, complete in this genome):
(1) UDP-N-acetyl-alpha-D-glucosamine <=> UDP-N-acetyl-D-mannosamine (R00420, EC 5.1.3.14). Catalysed by UDP-N-acetylglucosamine 2-epimerase (non-hydrolysing): wecB (H3V22_05520).
(2) UDP-N-acetyl-D-mannosamine => UDP-N-acetyl-D-mannosaminouronate. UDP-N-acetyl-D-mannosamine + 2 NAD+ + H2O <=> UDP-N-acetyl-D-mannosaminouronate + 2 NADH + 2 H+ (R03317, EC 1.1.1.336). Catalysed by UDP-N-acetyl-D-mannosaminuronic acid dehydrogenase: H3V22_13645.

UDP-GalNAcA biosynthesis, UDP-GlcNAc => UDP-GalNAcA (module M01036, partly present):
(1) UDP-N-acetyl-alpha-D-glucosamine => UDP-N-acetyl-2-amino-2-deoxy-D-glucuronate. UDP-N-acetyl-alpha-D-glucosamine + 2 NAD+ + H2O <=> UDP-N-acetyl-2-amino-2-deoxy-D-glucuronate + 2 NADH + 2 H+ (R00421, EC 1.1.1.136). Catalysed by UDP-N-acetyl-D-glucosamine/UDP-N-acetyl-D-galactosamine dehydrogenase: H3V22_09130.
(2) UDP-N-acetyl-2-amino-2-deoxy-D-glucuronate <=> UDP-N-acetyl-D-galactosaminuronic acid. Reaction R08706. No gene is listed for this step.
(3) From the substrate of step 1: UDP-N-acetyl-alpha-D-glucosamine <=> UDP-N-acetyl-D-galactosamine. Reaction R00418. No gene is listed for this step.
(4) UDP-N-acetyl-D-galactosamine => UDP-N-acetyl-D-galactosaminuronic acid. UDP-N-acetyl-D-galactosamine + 2 NAD+ + H2O <=> UDP-N-acetyl-D-galactosaminuronic acid + 2 NADH + 2 H+ (R06894, EC 1.1.1.-). Catalysed by UDP-N-acetyl-D-glucosamine/UDP-N-acetyl-D-galactosamine dehydrogenase: H3V22_09130.

Further reactions:
- UDP-N-acetyl-alpha-D-glucosamine => UDP-2-acetamido-4-dehydro-2,6-dideoxyglucose. UDP-N-acetyl-alpha-D-glucosamine <=> UDP-2-acetamido-4-dehydro-2,6-dideoxyglucose + H2O (R10266, EC 4.2.1.135). Catalysed by UDP-N-acetylglucosamine 4,6-dehydratase: H3V22_09150.
- D-Fructose 6-phosphate <=> D-Mannose 6-phosphate. D-Mannose 6-phosphate <=> D-Fructose 6-phosphate (R00772, EC 5.3.1.8). Catalysed by mannose-6-phosphate isomerase: manA (H3V22_05790).
- UDP-glucuronate <=> UDP-D-galacturonate (R01385, EC 5.1.3.6). Catalysed by UDP-glucuronate 4-epimerase: H3V22_09140.
- UDP-glucose <=> UDP-alpha-D-galactose (R00291, EC 5.1.3.2). Catalysed by UDP-glucose 4-epimerase: galE (H3V22_11295), H3V22_11310, H3V22_11345.
- alpha-D-Glucose 6-phosphate <=> D-Fructose 6-phosphate (R13199, EC 5.3.1.9). Catalysed by glucose-6-phosphate isomerase: H3V22_13125.
- D-Fructose => D-Fructose 6-phosphate. ATP + D-Fructose <=> ADP + D-Fructose 6-phosphate (R00760, EC 2.7.1.4). Catalysed by fructokinase: H3V22_06515.

Modules complete in this genome:
- UDP-Glc biosynthesis, Glc => UDP-Glc (M00549)
- UDP-GlcNAc biosynthesis, prokaryotes, Fru-6P => UDP-GlcNAc (M00909)
- UDP-MurNAc biosynthesis, Fru-6P => UDP-MurNAc (M00995)
- UDP-ManNAcA biosynthesis, UDP-GlcNAc => UDP-ManNAcA (M01014)
